# 2-Oxocarboxylic acid metabolism - Chlamydia pneumoniae LPCoLN
KEGG pathway clp01210
Organism: Chlamydia pneumoniae LPCoLN (Prokaryotes > Bacteria > Chlamydiota > Chlamydia)
Projected from a reference pathway through KEGG orthologs, so not all of it need apply to this organism.
Only part of this genome's gene assignments is listed here.
Class: Pathway map

## Reactions
* L-Aspartate => 4-Phospho-L-aspartate. ATP + L-Aspartate <=> ADP + 4-Phospho-L-aspartate (R00480, EC 2.7.2.4). Catalysed by aspartate kinase: lysC (CPK_ORF00476).
* 4-Phospho-L-aspartate => L-Aspartate 4-semialdehyde. L-Aspartate 4-semialdehyde + Orthophosphate + NADP+ <=> 4-Phospho-L-aspartate + NADPH + H+ (R02291, EC 1.2.1.11). Catalysed by aspartate-semialdehyde dehydrogenase: asd (CPK_ORF00475).
* Links 2-Oxoglutarate + L-Phenylalanine and L-Glutamate + Phenylpyruvate. L-Phenylalanine + 2-Oxoglutarate <=> Phenylpyruvate + L-Glutamate (R00694, EC 2.6.1.1). Catalysed by aspartate aminotransferase: CPK_ORF00146.
* Links 2-Oxoglutarate + L-Tyrosine and L-Glutamate + 3-(4-Hydroxyphenyl)pyruvate. L-Tyrosine + 2-Oxoglutarate <=> 3-(4-Hydroxyphenyl)pyruvate + L-Glutamate (R00734, EC 2.6.1.1). Catalysed by aspartate aminotransferase: CPK_ORF00146.
* 2-Oxoglutarate => Succinyl-CoA. 2-Oxoglutarate + CoA + NAD+ <=> Succinyl-CoA + CO2 + NADH + H+ (R08549, EC 1.2.1.105). Catalysed by 2-oxoglutarate dehydrogenase E1 component: sucA (CPK_ORF00887); dihydrolipoyl dehydrogenase: lpdA (CPK_ORF00240); 2-oxoglutarate dehydrogenase E2 component (dihydrolipoamide succinyltransferase): sucB (CPK_ORF00886), CPK_ORF01042.
* 2-Oxoadipate => Glutaryl-CoA. 2-Oxoadipate + CoA + NAD+ <=> Glutaryl-CoA + CO2 + NADH + H+ (R01933, EC 1.2.1.-). Catalysed by dihydrolipoyl dehydrogenase: lpdA; 2-oxoglutarate dehydrogenase E2 component (dihydrolipoamide succinyltransferase): sucB, CPK_ORF01042.
* Pyruvate => Acetyl-CoA. Pyruvate + CoA + NAD+ <=> Acetyl-CoA + CO2 + NADH + H+ (R00209, EC 1.2.1.104). Catalysed by pyruvate dehydrogenase E1 component subunit alpha: pdhA (CPK_ORF00812); pyruvate dehydrogenase E1 component subunit beta: pdhB (CPK_ORF00813); dihydrolipoyl dehydrogenase: lpdA; pyruvate dehydrogenase E2 component (dihydrolipoyllysine-residue acetyltransferase): pdhC (CPK_ORF00814).
* 3-Methyl-2-oxobutanoic acid => 2-Methylpropanoyl-CoA. 3-Methyl-2-oxobutanoic acid + CoA + NAD+ <=> 2-Methylpropanoyl-CoA + CO2 + NADH + H+ (R01210, EC 1.2.1.25). Catalysed by dihydrolipoyl dehydrogenase: lpdA; 2-oxoisovalerate dehydrogenase E1 component: CPK_ORF00536.
* (S)-3-Methyl-2-oxopentanoic acid => (S)-2-Methylbutanoyl-CoA. (S)-3-Methyl-2-oxopentanoic acid + CoA + NAD+ <=> (S)-2-Methylbutanoyl-CoA + CO2 + NADH + H+ (R03171, EC 1.2.1.25). Catalysed by dihydrolipoyl dehydrogenase: lpdA; 2-oxoisovalerate dehydrogenase E1 component: CPK_ORF00536.
* Oxaloacetate <=> L-Aspartate. L-Aspartate + 2-Oxoglutarate <=> Oxaloacetate + L-Glutamate (R00355, EC 2.6.1.1). Catalysed by aspartate aminotransferase: CPK_ORF00146.
* 4-Methyl-2-oxopentanoate => 3-Methylbutanoyl-CoA. 4-Methyl-2-oxopentanoate + CoA + NAD+ <=> 3-Methylbutanoyl-CoA + CO2 + NADH + H+ (R01651, EC 1.2.1.25). Catalysed by dihydrolipoyl dehydrogenase: lpdA; 2-oxoisovalerate dehydrogenase E1 component: CPK_ORF00536.

## Modules complete in this genome
* Citrate cycle, second carbon oxidation, 2-oxoglutarate => oxaloacetate (M00011)
* Pyruvate oxidation, pyruvate => acetyl-CoA (M00307)
